One subsystem of bin80.mdl (vicru93/Community-scale-metabolic-modelling-in-AD), a genome-scale metabolic model of an organism or community that the file does not name: 12 reactions.
The model file names no subsystems; reactions are grouped by the subsystem or pathway that their identifiers have in BiGG, VMH, KEGG or MetaCyc, so a group may be only a fragment of its pathway.

1. phosphoenolpyruvate:D-arabinose-5-phosphate C-(1-carboxyvinyl)transferase (phosphate-hydrolysing, 2-carboxy-2-oxoethyl-forming), EC 2.5.1.55, 4.1.2.16
   H2O + Phosphoenolpyruvate + D-Arabinose5-phosphate -> 3-Deoxy-D-manno-octulosonate8-phosphate + Phosphate  (cytosol)
   Rhea 14054, 14056; KEGG R03254; MetaNetX MNXR100934

2. 3-Deoxy-D-manno-octulosonate-8-phosphate 8-phosphohydrolase, EC 3.1.3.45
   H2O + 3-Deoxy-D-manno-octulosonate8-phosphate -> KDO + Phosphate  (cytosol)
   Rhea 11501, 11503; KEGG R03350; MetaNetX MNXR108110, MNXR100933

3. CTP:3-deoxy-D-manno-octulosonate cytidylyltransferase, EC 2.7.7.38
   CTP + KDO -> CMP-KDO + PPi + H+  (cytosol)
   Rhea 23451, 23449; KEGG R03351; MetaNetX MNXR108111

4. CMP-3-deoxy-D-manno-oct-2-ulosonate:(KDO)-lipid IVA 3-deoxy-D-manno-oct-2-ulosonate transferase, EC 2.4.99.13
   KDO-lipid IV(A) + CMP-KDO -> CMP + H+ + kdo2-lipid iva  (cytosol)
   Rhea 28065, 28063; KEGG R06285, R05074; MetaNetX MNXR101684

5. Endotoxin Synthesis (lauroyl transferase), EC 2.3.1.241, 2.3.1.-
   kdo2-lipid iva + Dodecanoyl-ACP -> Lauroyl-KDO2-lipid IV(A) + ACP  (cytosol)
   Rhea 28445, 28443; KEGG R05146; MetaNetX MNXR116017, MNXR109353

6. CMP-3-deoxy-D-manno-oct-2-ulosonate:lipid IVA 3-deoxy-D-manno-oct-2-ulosonate transferase, EC 2.4.99.12
   CMP-KDO + Lipid IV(A) -> CMP + H+ + KDO-lipid IV(A)  (cytosol)
   Rhea 28067, 28069; KEGG R04658; MetaNetX MNXR101683

7. (R)-3-Hydroxytetradecanoly-[acyl-carrier-protein]:UDP-N-acetyl-glucosamine 3-O-(3-hydroxytetradecanoyl)transferase, EC 2.3.1.129
   UDP-N-acetylglucosamine + H+ + HMA -> UDP-3-O-(beta-hydroxymyristoyl)-N-acetylglucosamine + ACP  (cytosol)
   Rhea 13928, 13926; KEGG R04567; MetaNetX MNXR105028

8. UDP-3-O-[(3R)-3-hydroxymyristoyl]-N-acetylglucosamine amidohydrolase, EC 3.5.1.108
   UDP-3-O-(beta-hydroxymyristoyl)-N-acetylglucosamine + H2O -> Acetate + UDP-3-O-(beta-hydroxymyristoyl)-D-glucosamine  (cytosol)
   Rhea 25210, 25212; KEGG R04587; MetaNetX MNXR138918, MNXR105110

9. (3R)-3-hydroxymyristoyl-[acyl-carrier protein]:UDP-3-O-[(3R)-3-hydroxymyristoyl]-alpha-D-glucosamine N-acetyltransferase, EC 2.3.1.191
   UDP-3-O-(beta-hydroxymyristoyl)-D-glucosamine + HMA -> UDP-2,3-bis(3-hydroxytetradecanoyl)glucosamine + ACP  (cytosol)
   Rhea 17820, 17818; KEGG R04550; MetaNetX MNXR138889, MNXR105007

10. UDP-2,3-bis(3-hydroxytetradecanoyl)glucosamine:2,3-bis-(3-hydroxytetradecanoyl)-alpha-D-glucosaminyl-1-phosphate 2,3-bis(3-hydroxytetradecanoyl)-glucosaminyltransferase, EC 2.4.1.182
   UDP-2,3-bis(3-hydroxytetradecanoyl)glucosamine + Lipid X -> UDP + Lipid A disaccharide  (cytosol)
   Rhea 22671, 22669; KEGG R04606; MetaNetX MNXR101119

11. ATP:2,3,2',3'-tetrakis(3-hydroxytetradecanoyl)-D-glucosaminyl-beta-D-1,6-glucosaminyl-alpha-phosphate 4-O'-phosphotransferase, EC 2.7.1.130
   Lipid A disaccharide + ATP -> Lipid IV(A) + ADP + H+  (cytosol)
   Rhea 20701, 20703; KEGG R04657; MetaNetX MNXR104762

12. UDP-2,3-bis[(3R)-3-hydroxymyristoyl]-alpha-D-glucosamine 2,3-bis[(3R)-3-hydroxymyristoyl]-beta-D-glucosaminyl 1-phosphate phosphohydrolase, EC 3.6.1.54
   H2O + UDP-2,3-bis(3-hydroxytetradecanoyl)glucosamine -> 2 H+ + UMP + Lipid X  (cytosol)
   Rhea 25214, 25216; KEGG R04549; MetaNetX MNXR105170

Subsystem: Lipopolysaccharide biosynthesis